Pantothenate and CoA biosynthesis in an organism or community that the file does not name
Subsystem of iUL909 (iAMB-RWTH-Aachen/Opol-GSMM), a genome-scale metabolic model of an organism or community that the file does not name. It holds 7 reactions and 4 genes.
The model file names no subsystems; reactions are grouped by the subsystem or pathway that their identifiers have in BiGG, VMH, KEGG or MetaCyc, so a group may be only a fragment of its pathway.

reaction | equation | compartment | EC | gene rule | PMID
2 dehydropantoate 2 reductase  mitochondrial | 2-Dehydropantoate + H+ + NADPH => NADP + (R)-Pantoate | mitochondrion | 1.1.1.86 | OGAPODRAFT_44799 | -
Poylamine oxidase | N1-Acetylspermine + H2O + Oxygen => N1-Acetylspermidine + 3-Aminopropanal + H2O2 | cytosol | 1.4.3.- | OGAPODRAFT_15049 | -
Polyamine oxidase | N1-Acetylspermidine + H2O + Oxygen => 3-Aminopropanal + N-Acetylputrescine + H2O2 | cytosol | 1.4.3.- | OGAPODRAFT_15049 | -
Aldehyde dehydrogenase  3 aminopropanal  NAD | 3-Aminopropanal + H2O + NAD+ => beta-Alanine + 2 H+ + NADH | cytosol | 1.2.1.5 | OGAPODRAFT_92047 | -
CoA hydrolase  peroxisomal | CoA + H2O => 2 H+ + Pantetheine 4'-phosphate + Adenosine 3',5'-bisphosphate | peroxisome | 3, 3.6.1.- | OGAPODRAFT_13838 | -
Biotin synthase | Dethiobiotin + Sulfur <=> Biotin + 2 H+ | cytosol | 2.8.1.6 | - | -
Poylamine oxidase | H2O + Oxygen + Spermine => 3-Aminopropanal + H2O2 + Spermidine | cytosol | 1.4.3.- | OGAPODRAFT_15049 | -